Ubiquinone and other terpenoid-quinone biosynthesis - Alteromonas sp. B31-7
KEGG pathway altb00130
Organism: Alteromonas sp. B31-7 (Prokaryotes > Bacteria > other Gammaproteobacteria > Alteromonas)
Projected from a reference pathway through KEGG orthologs, so not all of it need apply to this organism.
Only part of this genome's gene assignments is listed here.
Class: Metabolism > Metabolism of cofactors and vitamins

Ubiquinone (UQ), also called coenzyme Q, and plastoquinone (PQ) are electron carriers in oxidative phosphorylation and photosynthesis, respectively. The quinoid nucleus of ubiquinone is derived from the shikimate pathway; 4-hydroxybenzoate is directly formed from chorismate in bacteria, while it can be formed from either chorismate or tyrosine in yeast. The following biosynthesis of terpenoid moiety involves reactions of prenylation, decarboxylation, and three hydroxylations alternating with three methylations. The order of these reactions are somewhat different between bacteria and yeast. Phylloquinone (vitamin K1), menaquinone (vitamin K2), and tocopherol (vitamin E) are fat-soluble vitamins. Phylloquinone is a compound present in all photosynthetic plants serving as a cofactor for photosystem I-mediated electron transport. Menaquinone is an obligatory component of the electron-transfer pathway in bacteria.

## Ubiquinone biosynthesis, prokaryotes, chorismate (+ polyprenyl-PP) => ubiquinol (module M00117, complete in this genome)
Step 1: Chorismate <=> 4-Hydroxybenzoate. Reaction R01302.
Step 2: 4-Hydroxybenzoate + all-trans-Polyprenyl diphosphate => 4-Hydroxy-3-polyprenylbenzoate. all-trans-Polyprenyl diphosphate + 4-Hydroxybenzoate <=> 4-Hydroxy-3-polyprenylbenzoate + Diphosphate (R05000, EC 2.5.1.39). Catalysed by 4-hydroxybenzoate polyprenyltransferase: ubiA (IUA53_00350).
Step 3: 4-Hydroxy-3-polyprenylbenzoate => 2-Polyprenylphenol. 2-Polyprenylphenol + CO2 <=> 4-Hydroxy-3-polyprenylbenzoate (R04985, EC 4.1.1.98). Catalysed by 4-hydroxy-3-polyprenylbenzoate decarboxylase: ubiD (IUA53_02445).
Step 4: 2-Polyprenylphenol => 2-Polyprenyl-6-hydroxyphenol. Reaction R08768.
Step 5: 2-Polyprenyl-6-hydroxyphenol => 2-Polyprenyl-6-methoxyphenol. 2-Polyprenyl-6-hydroxyphenol + S-Adenosyl-L-methionine <=> 2-Polyprenyl-6-methoxyphenol + S-Adenosyl-L-homocysteine (R08769, EC 2.1.1.222). Catalysed by 2-polyprenyl-6-hydroxyphenyl methylase / 3-demethylubiquinone-9 3-methyltransferase: ubiG (IUA53_10350), ubiG (IUA53_18425).
Step 6: 2-Polyprenyl-6-methoxyphenol => 2-Methoxy-6-all-trans-polyprenyl-1,4-benzoquinol. 2-Polyprenyl-6-methoxyphenol + Oxygen <=> 2-Methoxy-6-all-trans-polyprenyl-1,4-benzoquinol + H2O (R12658, EC 1.14.13.-). Catalysed by 2-octaprenyl-6-methoxyphenol hydroxylase: ubiH (IUA53_05085).
Step 7: 2-Methoxy-6-all-trans-polyprenyl-1,4-benzoquinol => 5-Methoxy-2-methyl-3-(all-trans-polyprenyl)benzene-1,4-diol. S-Adenosyl-L-methionine + 2-Methoxy-6-all-trans-polyprenyl-1,4-benzoquinol <=> S-Adenosyl-L-homocysteine + 5-Methoxy-2-methyl-3-(all-trans-polyprenyl)benzene-1,4-diol (R09737, EC 2.1.1.201). Catalysed by demethylmenaquinone methyltransferase / 2-methoxy-6-polyprenyl-1,4-benzoquinol methylase: ubiE (IUA53_02360).
Step 8: 5-Methoxy-2-methyl-3-(all-trans-polyprenyl)benzene-1,4-diol => 3-Demethylubiquinol. Reaction R12067.
Step 9: 3-Demethylubiquinol => Ubiquinol. S-Adenosyl-L-methionine + 3-Demethylubiquinol <=> S-Adenosyl-L-homocysteine + Ubiquinol (R12657, EC 2.1.1.64). Catalysed by 2-polyprenyl-6-hydroxyphenyl methylase / 3-demethylubiquinone-9 3-methyltransferase: ubiG.

## Further reactions
Demethylmenaquinol => Menaquinol. Demethylmenaquinol + S-Adenosyl-L-methionine <=> Menaquinol + S-Adenosyl-L-homocysteine (R09736, EC 2.1.1.163). Catalysed by demethylmenaquinone methyltransferase / 2-methoxy-6-polyprenyl-1,4-benzoquinol methylase: ubiE.
Phylloquinone => Phylloquinol. Phylloquinone + NADH + H+ <=> Phylloquinol + NAD+ (R03816, EC 1.6.5.2). Catalysed by NAD(P)H dehydrogenase (quinone): wrbA (IUA53_10450).
Menaquinone => Menaquinol. Menaquinone + H+ + NADH <=> Menaquinol + NAD+ (R02964, EC 1.6.5.2). Catalysed by NAD(P)H dehydrogenase (quinone): wrbA.
2-Polyprenyl-6-methoxyphenol + Oxygen <=> 2-Polyprenyl-6-methoxy-1,4-benzoquinone + H2O (R08773, EC 1.14.13.-). Catalysed by 2-octaprenyl-6-methoxyphenol hydroxylase: ubiH.
2-Polyprenyl-6-methoxy-1,4-benzoquinone + S-Adenosyl-L-methionine <=> 2-Polyprenyl-3-methyl-6-methoxy-1,4-benzoquinone + S-Adenosyl-L-homocysteine (R08774). Catalysed by demethylmenaquinone methyltransferase / 2-methoxy-6-polyprenyl-1,4-benzoquinol methylase: ubiE.

## Modules complete in this genome
Ubiquinone biosynthesis, prokaryotes, chorismate (+ polyprenyl-PP) => ubiquinol (M00117)
